One subsystem of Citrobacter_portucalensis_Metacyc (JunGeng/Microbiota-D3), a genome-scale metabolic model of Citrobacter portucalensis: 6 reactions and 5 genes.

reaction | equation | compartment | EC | gene rule | PMID
GTP pyrophosphokinase | ATP + GTP => AMP + pppGpp | system | 2.7.6.5 | relA | -
guanosine 3'-diphosphate 5'-triphosphate 3'-diphosphatase | pppGpp + H2O => GTP + diphosphate + H+ | system | 3.1.7.2 | spoT | 365225
guanosine-5'-triphosphate,3'-diphosphate phosphatase | pppGpp + H2O => ppGpp + H+ + phosphate | system | 3.6.1.40 | gppA | -
guanosine-3',5'-bis(diphosphate) 3'-diphosphatase | ppGpp + H2O => GDP + diphosphate + H+ | system | 3.1.7.2 | spoT | -
GDP diphosphokinase;GDP pyrophosphokinase | ATP + GDP => AMP + ppGpp | system | 2.7.6.5 | spoT or relA | -
GDP kinase | ATP + GDP => ADP + GTP | system | 2.7.4.6 | adk or ndk | -

Genes: relA, spoT, adk, ndk, gppA

Subsystem: ppGpp biosynthesis